Aromatic Acid Breakdown in an organism or community that the file does not name
Subsystem of SRR9275310.asm1 (Gibbons-Lab/2021_microbiome_course_data), a genome-scale metabolic model of an organism or community that the file does not name. It holds 4 reactions and 3 genes.
The model file names no subsystems; reactions are grouped by the subsystem or pathway that their identifiers have in BiGG, VMH, KEGG or MetaCyc, so a group may be only a fragment of its pathway.

- 3 Hydroxyphenylacetic acid C8H8O3 [periplasm] + H+ [periplasm] → 3 Hydroxyphenylacetic acid C8H8O3 [cytosol] + H+ [cytosol]. HPA permease, no gene assigned. MetaNetX MNXR94898.
- 3 Hydroxyphenylacetic acid C8H8O3 + H+ + NADH + O2 → 3-4-Dihydroxyphenylacetate + H2O + NAD+ in the cytosol. HPA monooxygenase (EC 1.14.13.3, 1.14.14.9), no gene assigned. KEGG R03299; MetaNetX MNXR94899.
- 5-Carboxy-2-oxohept-3-enedioate + H+ → 2-Hydroxyhepta-2-4-dienedioate + CO2 in the cytosol. OPET decarboxylase, encoded by k141_350_70. MetaNetX MNXR142617.
- Phenylacetic acid [extracellular space] ⇌ Phenylacetic acid [periplasm]. Phenylacetic acid transport via outer membrane porin, encoded by k141_1586_1 or k141_614_1. MetaNetX MNXR102320.

Genes: k141_350_70, k141_1586_1, k141_614_1